Transport in Haemophilus influenzae
Subsystem of 727.972 (emmamglass/Bacterial_Pathogens_GENRE_Database), a genome-scale metabolic model of Haemophilus influenzae. It holds 38 reactions.
The model file names no subsystems; reactions are grouped by the subsystem or pathway that their identifiers have in BiGG, VMH, KEGG or MetaCyc, so a group may be only a fragment of its pathway.

1. Nitrite Transport In Via Proton Symport, Reversible
   Nitrite [extracellular] + H+ [extracellular] <=> H+ [cytosol] + Nitrite [cytosol]

2. electrogenic potassium:proton antiport
   K+ [extracellular] + 2 H+ [extracellular] <=> K+ [cytosol] + 2 H+ [cytosol]

3. Nitrite Reductase, EC 1.7.2.2
   3 mql7 [extracellular] + H+ [extracellular] + Nitrite [extracellular] <=> 3 Menaquinone 7 [cytosol] + 2 H2O [cytosol] + NH3 [cytosol]

4. Co(III) Reductase: S. oneidensis
   2 Co3+ [extracellular] + mql7 [extracellular] <=> 2 H+ [cytosol] + 2 Co2+ [cytosol] + Menaquinone 7 [cytosol]

5. cobalt (Co+2) transport via diffusion (extracellular to periplasm)
   Co2+ [extracellular] <=> Co2+ [cytosol]

6. ATP phosphohydrolase (polar-amino-acid-importing)
   LL-2,6-Diaminopimelate [extracellular] + H2O [cytosol] + ATP [cytosol] => ADP [cytosol] + Phosphate [cytosol] + H+ [cytosol] + LL-2,6-Diaminopimelate [cytosol]

7. Nadh Transport, Glyoxysome
   H+ [extracellular] <=> NADH [cytosol] + H+ [cytosol]

8. calcium transport in/out via proton antiporter, EC 2.A.19.-.-
   Ca2+ [extracellular] + H+ [extracellular] <=> Ca2+ [cytosol] + H+ [cytosol]

9. magnesium (Mg+2) transport in/out via proton antiport (periplasm)
   2 H+ [extracellular] + Mg [extracellular] <=> 2 H+ [cytosol] + Mg [cytosol]

10. Transport of dethiobiotin, mitochondrial
   Dethiobiotin [extracellular] <=> Dethiobiotin [cytosol]

11. Cotransport of L-histidine and H+
   2 L-Histidine [extracellular] + 2 H+ [extracellular] <=> 2 H+ [cytosol] + 2 L-Histidine [cytosol]

12. rxn11327
   Histidine [extracellular] + H+ [extracellular] <=> H+ [cytosol] + L-Histidine [cytosol]

13. Light_rxn_2
   3 Phosphate [extracellular] + 3 ADP [cytosol] + 14 H+ [extracellular] <=> 3 H2O [cytosol] + 3 ATP [cytosol] + 11 H+ [cytosol]

14. ADP:ATP exchange
   Phosphate [extracellular] <=> ATP [cytosol] + ADP [cytosol] + Phosphate [cytosol]

15. Light_rxn_1
   2 NADPH [cytosol] + O2 [cytosol] + 14 H+ [cytosol] => 2 H2O [extracellular] + 2 NADP [cytosol] + 12 H+ [extracellular]

16. manganese transport in via proton symport, EC 2.A.55.-.-
   Mn2+ [extracellular] + H+ [extracellular] <=> Mn2+ [cytosol] + H+ [cytosol]

17. Mitochondrial thiamine pyrophosphate carrier 1
   TPP [extracellular] <=> TPP [cytosol]

18. Cotransport of L-leucine and H+
   2 H+ [extracellular] + 2 L-Leucine [extracellular] <=> 2 H+ [cytosol] + 2 L-Leucine [cytosol]

19. Ferric Iron Updtake (Oxidizing), Plasma Membrane
   O2 [extracellular] + 4 H+ [extracellular] + 4 Fe2+ [extracellular] <=> 2 H2O [cytosol] + 4 fe3 [cytosol]

20. aspartate-glutamate peroxisomal shuttle
   L-Glutamate [extracellular] + L-Aspartate [extracellular] <=> L-Glutamate [cytosol] + L-Aspartate [cytosol]

21. Chloride/Proton Antiport
   2 Cl- [extracellular] + H+ [extracellular] <=> H+ [cytosol] + 2 Cl- [cytosol]

22. Cotransport of L-cysteine and H+
   2 H+ [extracellular] + 2 L-Cysteine [extracellular] <=> 2 H+ [cytosol] + 2 L-Cysteine [cytosol]

23. Cotransport of L-alanine and H+
   2 L-Alanine [extracellular] + 2 H+ [extracellular] <=> 2 L-Alanine [cytosol] + 2 H+ [cytosol]

24. Cotransport of L-glycine and H+
   2 Glycine [extracellular] + 2 H+ [extracellular] <=> 2 Glycine [cytosol] + 2 H+ [cytosol]

25. Cotransport of L-phenylalanine and H+
   2 L-Phenylalanine [extracellular] + 2 H+ [extracellular] <=> 2 L-Phenylalanine [cytosol] + 2 H+ [cytosol]

26. sodium independent glutamine/arginine exchange
   L-Arginine [extracellular] + L-Glutamine [extracellular] <=> L-Arginine [cytosol] + L-Glutamine [cytosol]

27. tryptophan uptake
   L-Tryptophan [extracellular] <=> L-Tryptophan [cytosol]

28. L-Isoleucine Transport In Via Sodium Symport
   L-Isoleucine [extracellular] + Na+ [extracellular] <=> L-Isoleucine [cytosol] + Na+ [cytosol]

29. Trans-Rxnbwi-115637.Ce.Maizeexp.Tyr_Tyr, EC 2.A.3.1.-
   L-Tyrosine [extracellular] + H+ [extracellular] <=> H+ [cytosol] + L-Tyrosine [cytosol]

30. D-Glucose Transport Via Pep:Pyr Pts
   D-Glucose [extracellular] + Phosphoenolpyruvate [cytosol] => Pyruvate [cytosol] + D-glucose-6-phosphate [cytosol]

31. Na+/Proline-L symporter (periplasm)
   L-Proline [extracellular] + Na+ [extracellular] <=> L-Proline [cytosol] + Na+ [cytosol]

32. Trans-Rxnbwi-115362.Ce.Maizeexp.Asn_Asn
   L-Asparagine [extracellular] <=> L-Asparagine [cytosol]

33. L-lysine transport via diffusion (extracellular to periplasm)
   L-Lysine [extracellular] <=> L-Lysine [cytosol]

34. Cotransport of L-serine and H+
   2 L-Serine [extracellular] + 2 H+ [extracellular] <=> 2 L-Serine [cytosol] + 2 H+ [cytosol]

35. Trans-Rxnbwi-115637.Ce.Maizeexp.Thr_Thr
   H+ [extracellular] + L-Threonine [extracellular] <=> H+ [cytosol] + L-Threonine [cytosol]

36. Trans-Rxnavi-26568.Ce
   O2 [extracellular] <=> O2 [cytosol]

37. Trans-Rxnbwi-115362.Ce.Maizeexp.Val_Val
   L-Valine [extracellular] <=> L-Valine [cytosol]

38. Cotransport of L-methionine and H+
   2 L-Methionine [extracellular] + 2 H+ [extracellular] <=> 2 L-Methionine [cytosol] + 2 H+ [cytosol]